One subsystem of AGORA 1.03 Helicobacter canadensis MIT 98-5491, a genome-scale metabolic model of Helicobacter canadensis MIT 98-5491: 10 reactions and 8 genes.

1. acyl-carrier protein synthase, EC 2.7.8.7
   apoprotein + CoA -> acyl carrier protein + H+ + adenosine 3,5-bismonophosphate(4-)  (cytosol)
   Genes: 537970.15.peg.1296

2. 3-methyl-2-oxobutanoate hydroxymethyltransferase, EC 2.1.2.11
   3-methyl-2-oxobutanoate + H2O + 5,10-Methylenetetrahydrofolate -> 2-Dehydropantoate + 5,6,7,8-Tetrahydrofolate  (cytosol)
   Genes: 537970.15.peg.934

3. 2 dehydropantoate 2 reductase
   2-Dehydropantoate + H+ + NADPH <-> NADP+ + (R)-Pantoate  (cytosol)
   Genes: 537970.15.peg.315

4. pantothenate synthase, EC 6.3.2.1
   beta-alanine + ATP + (R)-Pantoate -> AMP + H+ + (R)-Pantothenate + Diphosphate  (cytosol)
   Genes: 537970.15.peg.505

5. Pantothenate Kinase, EC 2.7.1.33
   ATP + (R)-Pantothenate -> D-4-Phosphopantothenate + ADP + H+  (cytosol)
   Genes: 537970.15.peg.596

6. Phosphopantothenate-Cysteine Ligase, EC 6.3.2, 6.3.2.5
   D-4-Phosphopantothenate + ATP + L-cysteine -> N-((R)-4-Phosphopantothenoyl)-L-cysteine + AMP + H+ + Diphosphate  (cytosol)
   Genes: 537970.15.peg.341

7. Phosphopantothenoylcysteine Decarboxylase, EC 4.1.1.36
   N-((R)-4-Phosphopantothenoyl)-L-cysteine + H+ -> CO2 + Pantetheine 4-phosphate  (cytosol)
   Genes: 537970.15.peg.341 and 537970.15.peg.341

8. Phosphopantetheine Adenylyltransferase (Ec 2.7.7.3)
   ATP + H+ + Pantetheine 4-phosphate -> Dephospho-CoA + Diphosphate  (cytosol)
   Genes: 537970.15.peg.829

9. Dephospho Coenzyme A Kinase, EC 2.7.1.24
   ATP + Dephospho-CoA -> ADP + CoA + H+  (cytosol)
   Genes: 537970.15.peg.384

10. (R)-4-Phosphopantothenate:L-Cysteine Ligase Ec:6.3.2.5
   D-4-Phosphopantothenate + CTP + L-cysteine -> N-((R)-4-Phosphopantothenoyl)-L-cysteine + CMP + H+ + Diphosphate  (cytosol)
   Genes: 537970.15.peg.341

Subsystem: CoA synthesis